A KEGG organism pathway
Organism: Amycolatopsis sp. YIM 10 (Prokaryotes > Bacteria > Actinomycetota > Amycolatopsis) (part 7 of 12)
The steps and any description are KEGG's general ones. This genome's genes are matched to them by orthology.

[Further reactions]
OPC8-CoA <=> trans-2-Enoyl-OPC8-CoA. OPC8-CoA + FAD <=> trans-2-Enoyl-OPC8-CoA + FADH2 (R07888, EC 1.3.3.6). Catalysed by acyl-CoA oxidase: mmgC2.
3-Oxo-OPC8-CoA <=> OPC6-CoA. OPC6-CoA + Acetyl-CoA <=> CoA + 3-Oxo-OPC8-CoA (R07891, EC 2.3.1.16). Catalysed by acetyl-CoA acyltransferase: fadA3, paaJ3, pcaF, paaJ2.
OPC6-CoA <=> trans-2-Enoyl-OPC6-CoA. OPC6-CoA + FAD <=> trans-2-Enoyl-OPC6-CoA + FADH2 (R07892, EC 1.3.3.6). Catalysed by acyl-CoA oxidase: mmgC2.
3-Oxo-OPC6-CoA <=> OPC4-CoA. OPC4-CoA + Acetyl-CoA <=> CoA + 3-Oxo-OPC6-CoA (R07895, EC 2.3.1.16). Catalysed by acetyl-CoA acyltransferase: fadA3, paaJ3, pcaF, paaJ2.
OPC4-CoA <=> trans-2-Enoyl-OPC4-CoA. OPC4-CoA + FAD <=> trans-2-Enoyl-OPC4-CoA + FADH2 (R07896, EC 1.3.3.6). Catalysed by acyl-CoA oxidase: mmgC2.
3-Oxo-OPC4-CoA <=> (+)-7-Isojasmonic acid CoA. (+)-7-Isojasmonic acid CoA + Acetyl-CoA <=> CoA + 3-Oxo-OPC4-CoA (R07899, EC 2.3.1.16). Catalysed by acetyl-CoA acyltransferase: fadA3, paaJ3, pcaF, paaJ2.
Pyruvate <=> Oxaloacetate. ATP + Pyruvate + HCO3- <=> ADP + Orthophosphate + Oxaloacetate (R00344, EC 6.4.1.1). Catalysed by pyruvate carboxylase: cfiB (YIM_39790).
(2S)-Ethylmalonyl-CoA <=> (2R)-Ethylmalonyl-CoA (R09979, EC 5.1.99.1). Catalysed by methylmalonyl-CoA/ethylmalonyl-CoA epimerase: YIM_09035.
(2R)-Ethylmalonyl-CoA <=> (2S)-Methylsuccinyl-CoA (R09292, EC 5.4.99.63). Catalysed by ethylmalonyl-CoA mutase: scpA1 (YIM_06440).
D-Erythrose 4-phosphate + Glycerone phosphate <=> Sedoheptulose 1,7-bisphosphate. Sedoheptulose 1,7-bisphosphate <=> Glycerone phosphate + D-Erythrose 4-phosphate (R01829, EC 4.1.2.13). Catalysed by fructose-bisphosphate aldolase, class II: fba1, fbaA, fba2.
Cobalt-sirohydrochlorin <=> Cobalt-factor III. Cobalt-sirohydrochlorin + S-Adenosyl-L-methionine <=> Cobalt-factor III + S-Adenosyl-L-homocysteine (R05808, EC 2.1.1.151). Catalysed by precorrin-2 C20-methyltransferase / precorrin-3B C17-methyltransferase: cobI.
Cobalt-precorrin 4 <=> Cobalt-precorrin 5A. Cobalt-precorrin 4 + S-Adenosyl-L-methionine <=> Cobalt-precorrin 5A + S-Adenosyl-L-homocysteine (R05810, EC 2.1.1.271). Catalysed by precorrin-4/cobalt-precorrin-4 C11-methyltransferase: cobM.
Cobalt-precorrin 6 <=> Cobalt-dihydro-precorrin 6. Cobalt-precorrin 6 + NADH + H+ <=> Cobalt-dihydro-precorrin 6 + NAD+ (R05812, EC 1.3.1.106). Catalysed by precorrin-6A/cobalt-precorrin-6A reductase: cobK.
Cobalt-dihydro-precorrin 6 <=> Cobalt-precorrin 7. Cobalt-dihydro-precorrin 6 + S-Adenosyl-L-methionine <=> Cobalt-precorrin 7 + S-Adenosyl-L-homocysteine + CO2 (R07774, EC 2.1.1.196). Catalysed by precorrin-6B C5,15-methyltransferase / cobalt-precorrin-6B C5,C15-methyltransferase: cobL.
Cobalt-precorrin 7 <=> Cobalt-precorrin 8. Cobalt-precorrin 7 + S-Adenosyl-L-methionine <=> Cobalt-precorrin 8 + S-Adenosyl-L-homocysteine (R07775, EC 2.1.1.289). Catalysed by precorrin-6B C5,15-methyltransferase / cobalt-precorrin-6B C5,C15-methyltransferase: cobL.
Cobalt-precorrin 8 <=> Cobyrinate (R05814, EC 5.4.99.60). Catalysed by precorrin-8X/cobalt-precorrin-8 methylmutase: cobH.
Cobyrinate <=> Cob(II)yrinate a,c diamide. Cobyrinate + 2 L-Glutamine + 2 ATP + 2 H2O <=> Cob(II)yrinate a,c diamide + 2 L-Glutamate + 2 ADP + 2 Orthophosphate (R05815, EC 6.3.5.11). Catalysed by cobyrinic acid a,c-diamide synthase: cobB3.
(5S,6S)-6-Amino-5-hydroxycyclohexa-1,3-diene-1-carboxylate <=> (1R,6S)-6-Amino-5-oxocyclohex-2-ene-1-carboxylate (R09707, EC 5.3.3.17). Catalysed by trans-2,3-dihydro-3-hydroxyanthranilate isomerase: YIM_25140.
5-Methylphenazine-1-carboxylate <=> Pyocyanine. 5-Methylphenazine-1-carboxylate + NADH + Oxygen <=> Pyocyanine + NAD+ + CO2 + H2O (R11346, EC 1.14.13.218). Catalysed by 5-methylphenazine-1-carboxylate 1-monooxygenase: xlnD1 (YIM_22825).
Dolichyl phosphate D-mannose + [Protein]-L-serine <=> (Man)1 (Ser/Thr)1. Dolichyl phosphate D-mannose + [Protein]-L-serine <=> Dolichyl phosphate + G13027 (R07620, EC 2.4.1.109). Catalysed by dolichyl-phosphate-mannose-protein mannosyltransferase: pmt (YIM_04605).
L-2-Aminoadipate <=> 2-Oxoadipate. L-2-Aminoadipate + 2-Oxoglutarate <=> 2-Oxoadipate + L-Glutamate (R01939, EC 2.6.1.39). Catalysed by 2-aminoadipate transaminase: lysN4.
D-Glycerate <=> 2-Phospho-D-glycerate. D-Glycerate + ATP <=> 2-Phospho-D-glycerate + ADP (R08572, EC 2.7.1.165). Catalysed by glycerate 2-kinase: garK1 (YIM_10355), glxK1 (YIM_16205), glxK2 (YIM_16380), garK2 (YIM_19235), garK3 (YIM_30430).
Uridine <=> alpha-D-Ribose 1-phosphate. Uridine + Orthophosphate <=> Uracil + alpha-D-Ribose 1-phosphate (R01876, EC 2.4.2.3). Catalysed by uridine phosphorylase: udp (YIM_42965).
D-Ribulose 1-phosphate <=> Glycerone phosphate. D-Ribulose 1-phosphate <=> Glycerone phosphate + Glycolaldehyde (R12696, EC 4.1.2.17). Catalysed by L-fuculose-phosphate aldolase: fucA2 (YIM_41175).
2-Methoxy-6-all-trans-polyprenyl-1,4-benzoquinol <=> 5-Methoxy-2-methyl-3-(all-trans-polyprenyl)benzene-1,4-diol. S-Adenosyl-L-methionine + 2-Methoxy-6-all-trans-polyprenyl-1,4-benzoquinol <=> S-Adenosyl-L-homocysteine + 5-Methoxy-2-methyl-3-(all-trans-polyprenyl)benzene-1,4-diol (R09737, EC 2.1.1.201). Catalysed by demethylmenaquinone methyltransferase / 2-methoxy-6-polyprenyl-1,4-benzoquinol methylase: ubiE10.
Xylitol <=> D-Xylulose. Xylitol + NAD+ <=> D-Xylulose + NADH + H+ (R01896, EC 1.1.1.14). Catalysed by L-iditol 2-dehydrogenase: gutB1 (YIM_10440), gutB2 (YIM_20035), gutB4 (YIM_43915).
D-Xylulose <=> D-Xylulose 5-phosphate. ATP + D-Xylulose <=> ADP + D-Xylulose 5-phosphate (R01639, EC 2.7.1.17). Catalysed by xylulokinase: xylB2 (YIM_31815), xylB3 (YIM_43900).
(GlcA)2 (GlcNAc)1 (S)1 <=> (GlcA)1 (GlcNAc)1 (S)1. G13040 + H2O <=> G09660 + D-Glucuronate (R07818, EC 3.2.1.31). Catalysed by beta-glucuronidase: uidA4.
3,4-Dihydroxy-L-phenylalanine <=> 4,5-seco-Dopa. 3,4-Dihydroxy-L-phenylalanine + Oxygen <=> 4,5-seco-Dopa (R08836, EC 1.13.11.-). Catalysed by 4,5-DOPA dioxygenase extradiol: YIM_48015.
L-Galactose <=> L-Galactono-1,4-lactone. L-Galactose + NAD+ <=> L-Galactono-1,4-lactone + NADH + H+ (R07675, EC 1.1.1.122). Catalysed by D-threo-aldose 1-dehydrogenase: fdh (YIM_39845).
Oxaloacetate <=> L-Aspartate. L-Aspartate + 2-Oxoglutarate <=> Oxaloacetate + L-Glutamate (R00355, EC 2.6.1.1). Catalysed by aspartate aminotransferase: aspC1, YIM_44565.
5,10-Methylenetetrahydromethanopterin <=> 5-Methyl-5,6,7,8-tetrahydromethanopterin. 5,10-Methylenetetrahydromethanopterin + Reduced coenzyme F420 <=> 5-Methyl-5,6,7,8-tetrahydromethanopterin + Coenzyme F420 (R04464, EC 1.5.98.2). Catalysed by 5,10-methylenetetrahydromethanopterin reductase: YIM_15240, fgd7 (YIM_19200), YIM_38415.
(6Z,9Z,12Z,15Z,18Z,21Z)-Tetracosahexaenoyl-CoA => (2E,6Z,9Z,12Z,15Z,18Z,21Z)-Tetracosaheptaenoyl-CoA. (6Z,9Z,12Z,15Z,18Z,21Z)-Tetracosahexaenoyl-CoA + Oxygen <=> (2E,6Z,9Z,12Z,15Z,18Z,21Z)-Tetracosaheptaenoyl-CoA + Hydrogen peroxide (R07934, EC 1.3.3.6). Catalysed by acyl-CoA oxidase: mmgC2.
(6Z,9Z,12Z,15Z,18Z)-Tetracosapentaenoyl-CoA => (2E,6Z,9Z,12Z,15Z,18Z)-Tetracosahexaenoyl-CoA. (6Z,9Z,12Z,15Z,18Z)-Tetracosapentaenoyl-CoA + Oxygen <=> (2E,6Z,9Z,12Z,15Z,18Z)-Tetracosahexaenoyl-CoA + Hydrogen peroxide (R07950, EC 1.3.3.6). Catalysed by acyl-CoA oxidase: mmgC2.
N-Acetyl-L-citrulline <=> L-Citrulline. N-Acetyl-L-citrulline + H2O <=> Acetate + L-Citrulline (R09107, EC 3.5.1.16). Catalysed by acetylornithine deacetylase: YIM_23405.
Anthraniloyl-CoA <=> 2-Methylquinolin-4-ol. Anthraniloyl-CoA + 2 Malonyl-CoA <=> 2-Methylquinolin-4-ol + 3 CO2 + 3 CoA (R12049, EC 2.3.1.-). Catalysed by acyl carrier protein: acpM1 (YIM_11975), acpP2 (YIM_25705), acpM2 (YIM_26830), acpP3 (YIM_26890), YIM_31970, YIM_32330, YIM_43965.
Indoleglycerol phosphate <=> Indole. Indoleglycerol phosphate <=> Indole + D-Glyceraldehyde 3-phosphate (R02340, EC 4.2.1.20). Catalysed by tryptophan synthase alpha chain: trpA; tryptophan synthase beta chain: trpB.
Acetate <=> Acetyl phosphate. ATP + Acetate <=> ADP + Acetyl phosphate (R00315, EC 2.7.2.1). Catalysed by acetate kinase: ackA1 (YIM_14860), ackA2 (YIM_22255).
Acetate <=> Acetyl-CoA. ATP + Acetate + CoA <=> AMP + Diphosphate + Acetyl-CoA (R00235, EC 6.2.1.1). Catalysed by acetyl-CoA synthetase: acsA2 (YIM_02300), acsA4 (YIM_22955), acsA5 (YIM_27790), acsA6 (YIM_32790).
5,10-Methylenetetrahydrofolate <=> 5-Methyltetrahydrofolate. 5-Methyltetrahydrofolate + NAD+ <=> 5,10-Methylenetetrahydrofolate + NADH + H+ (R07168, EC 1.5.1.54). Catalysed by methylenetetrahydrofolate reductase (NADH): metF1 (YIM_13005), metF2 (YIM_36160).
2-Oxo-3-hydroxy-4-phosphobutanoate <=> O-Phospho-4-hydroxy-L-threonine. O-Phospho-4-hydroxy-L-threonine + 2-Oxoglutarate <=> 2-Oxo-3-hydroxy-4-phosphobutanoate + L-Glutamate (R05085, EC 2.6.1.52). Catalysed by phosphoserine aminotransferase: serC.
Pyridoxine phosphate <=> Pyridoxal phosphate. Pyridoxine phosphate + Oxygen <=> Hydrogen peroxide + Pyridoxal phosphate (R00278, EC 1.4.3.5). Catalysed by pyridoxamine 5'-phosphate oxidase: pdxH1 (YIM_03885), pdxH2 (YIM_13655).
L-4-Hydroxyphenylglycine + L-Arginine + L-Serine <=> Nocardicin G. 5 ATP + 3 L-4-Hydroxyphenylglycine + L-Arginine + L-Serine + H2O <=> 5 AMP + 5 Diphosphate + Nocardicin G + L-4-Hydroxyphenylglycyl-L-arginine (R10880). Catalysed by MbtH protein: YIM_17240, YIM_18515, YIM_18520, YIM_22885, YIM_25315, YIM_25775, YIM_32320, YIM_40210.
O-Phospho-L-serine <=> N-[(2S)-2-Amino-2-carboxyethyl]-L-glutamate. O-Phospho-L-serine + L-Glutamate <=> N-[(2S)-2-Amino-2-carboxyethyl]-L-glutamate + Orthophosphate (R11705, EC 2.5.1.140). Catalysed by N-(2-amino-2-carboxyethyl)-L-glutamate synthase: sbnA2 (YIM_22875), sbnA3 (YIM_25710), sbnA4 (YIM_32325).
Phosphoenolpyruvate <=> 3-Phosphonopyruvate (R00661, EC 5.4.2.9). Catalysed by phosphoenolpyruvate phosphomutase: pphA (YIM_29505).
3-Phosphonopyruvate <=> Phosphonoacetaldehyde. 3-Phosphonopyruvate <=> Phosphonoacetaldehyde + CO2 (R04053, EC 4.1.1.82). Catalysed by phosphonopyruvate decarboxylase: YIM_29485.
Thiamin monophosphate <=> Thiamine. Thiamin monophosphate + H2O <=> Thiamine + Orthophosphate (R02135, EC 3.1.3.100). Catalysed by ribosome biogenesis GTPase / thiamine phosphate phosphatase: rsgA1 (YIM_05605), rsgA2 (YIM_07900).
L-Tryptophan <=> Tryptamine. L-Tryptophan <=> Tryptamine + CO2 (R00685, EC 4.1.1.105, 4.1.1.28). Catalysed by aromatic-L-amino-acid/L-tryptophan decarboxylase: ddc1 (YIM_07890).
2-trans,6-trans-Farnesal <=> Farnesoic acid. 2-trans,6-trans-Farnesal + NAD+ + H2O <=> Farnesoic acid + NADH + H+ (R08146, EC 1.2.1.3). Catalysed by aldehyde dehydrogenase (NAD+): ald2, geoB1, geoB2, puuC1, geoB3, aldA4.
E-Phenylitaconyl-CoA <=> (2S)-[(R)-Hydroxy(phenyl)methyl]succinyl-CoA. E-Phenylitaconyl-CoA + H2O <=> (2S)-[(R)-Hydroxy(phenyl)methyl]succinyl-CoA (R05599, EC 4.2.1.180). Catalysed by (E)-benzylidenesuccinyl-CoA hydratase: caiD3 (YIM_21815).
L-Threonine <=> 2-Oxobutanoate. L-Threonine <=> 2-Oxobutanoate + Ammonia (R00996, EC 4.3.1.19). Catalysed by threonine dehydratase: tdcB2, tdcB3, tdcB4, ilvA, tdcB5, psdht1, tdcB6.
(Gal)1 (GlcNAc)2 (S)1 <=> (Gal)1 (GlcNAc)1 (S)1. G13074 + H2O <=> G01391 + N-Acetyl-D-glucosamine (R07809, EC 3.2.1.52). Catalysed by hexosaminidase: YIM_04580, exo_I (YIM_31605), YIM_38420.
(Gal)1 (GlcNAc)2 (S)2 <=> (Gal)1 (GlcNAc)1 (S)1. G13073 + H2O <=> G01391 + N-Acetyl-D-glucosamine 6-sulfate (R07810, EC 3.2.1.52). Catalysed by hexosaminidase: YIM_04580, exo_I, YIM_38420.
L-Tyrosine <=> Tyramine. L-Tyrosine <=> Tyramine + CO2 (R00736, EC 4.1.1.28). Catalysed by aromatic-L-amino-acid/L-tryptophan decarboxylase: ddc1.
6-Amino-6-deoxyfutalosine <=> Futalosine. 6-Amino-6-deoxyfutalosine + H2O <=> Futalosine + Ammonia (R10695, EC 3.5.4.40). Catalysed by aminodeoxyfutalosine deaminase: add2 (YIM_35720).
Very-long-chain acyl-CoA <=> Very-long-chain alpha-carboxyacyl-CoA. ATP + Very-long-chain acyl-CoA + HCO3- <=> ADP + Orthophosphate + Very-long-chain alpha-carboxyacyl-CoA (R13256, EC 6.4.1.-). Catalysed by acetyl-CoA/propionyl-CoA/long-chain acyl-CoA carboxylase, biotin carboxylase, biotin carboxyl carrier protein: accC2; propionyl-CoA/long-chain acyl-CoA carboxylase carboxyl transferase subunit: accD7; acyl-CoA carboxylase epsilon subunit: YIM_40755, YIM_42905.
Meromycolic acid <=> Meromycoloyl-[acp Pks13]. ATP + Meromycolic acid + Acyl-carrier protein <=> AMP + Diphosphate + Meromycoloyl-[acp Pks13] (R13274, EC 6.2.1.-). Catalysed by fatty acyl-AMP ligase FadD32: YIM_33635, YIM_43970.
Trehalose monomycolate <=> Trehalose dimycolate. 2 Trehalose monomycolate <=> alpha,alpha-Trehalose + Trehalose dimycolate (R13277, EC 2.3.1.122). Catalysed by diacylglycerol O-acyltransferase / trehalose O-mycolyltransferase / mycolyltransferase Ag85: fbpB1 (YIM_26405), fbpA1 (YIM_32785).
Trehalose monomycolate <=> mAGP. Trehalose monomycolate + AGP <=> alpha,alpha-Trehalose + mAGP (R13278, EC 2.3.1.-). Catalysed by diacylglycerol O-acyltransferase / trehalose O-mycolyltransferase / mycolyltransferase Ag85: fbpB1, fbpA1.
Trehalose monomycolate + D-Glucose <=> Glucose monomycolate. Trehalose monomycolate + D-Glucose <=> alpha,alpha-Trehalose + Glucose monomycolate (R13280, EC 2.3.1.-). Catalysed by diacylglycerol O-acyltransferase / trehalose O-mycolyltransferase / mycolyltransferase Ag85: fbpB1, fbpA1.
(2R)-O-Phospho-3-sulfolactate <=> (2R)-3-Sulfolactate. (2R)-O-Phospho-3-sulfolactate + H2O <=> (2R)-3-Sulfolactate + Orthophosphate (R05789, EC 3.1.3.71). Catalysed by 2-phosphosulfolactate phosphatase: YIM_39025.
(2R)-3-Sulfolactate <=> 3-Sulfopyruvate. (2R)-3-Sulfolactate + NAD+ <=> 3-Sulfopyruvate + NADH + H+ (R07136, EC 1.1.1.37). Catalysed by malate dehydrogenase: mdh1.
Propanoyl-CoA <=> Propenoyl-CoA. Propanoyl-CoA + Oxygen <=> Propenoyl-CoA + Hydrogen peroxide (R12356, EC 1.3.3.6). Catalysed by acyl-CoA oxidase: mmgC2.
3-Oxopropanoate <=> Acetyl-CoA. 3-Oxopropanoate + CoA + NAD+ <=> Acetyl-CoA + CO2 + NADH + H+ (R00705, EC 1.2.1.18, 1.2.1.27). Catalysed by malonate-semialdehyde dehydrogenase (acetylating) / methylmalonate-semialdehyde dehydrogenase: mmsA1 (YIM_16870), mmsA2 (YIM_38230).
3-Oxopropanoate <=> Acetyl-CoA. 3-Oxopropanoate + CoA + NADP+ <=> Acetyl-CoA + CO2 + NADPH + H+ (R00706, EC 1.2.1.18). Catalysed by malonate-semialdehyde dehydrogenase (acetylating) / methylmalonate-semialdehyde dehydrogenase: mmsA1, mmsA2.
N-Acylsphingosine <=> Sphingosine. N-Acylsphingosine + H2O <=> Fatty acid + Sphingosine (R01494, EC 3.5.1.23). Catalysed by neutral ceramidase: YIM_27880.
2-Hydroxycyclohexane-1-carbonyl-CoA <=> 2-Oxocyclohexane-1-carbonyl-CoA. 2-Hydroxycyclohexane-1-carbonyl-CoA + NAD+ <=> 2-Oxocyclohexane-1-carbonyl-CoA + NADH + H+ (R05582, EC 1.1.1.-). Catalysed by 2-hydroxycyclohexanecarboxyl-CoA dehydrogenase: fabG24 (YIM_30030).
(GalNAc)2 (GlcA)1 (S)1 <=> DWA-2. G13043 + H2O <=> DWA-2 + N-Acetylgalactosamine (R07824, EC 3.2.1.35). Catalysed by hyaluronoglucosaminidase: nagJ (YIM_20355).
dTDP-3-methyl-4-oxo-2,6-dideoxy-D-glucose <=> dTDP-3-methyl-4-oxo-2,6-dideoxy-L-allose (R08934, EC 5.1.3.-). Catalysed by NDP-hexose 5-epimerase: chmJ (YIM_22850); 5-epimerase: novW, rmlC1.
dTDP-4-oxo-2,6-dideoxy-D-allose <=> dTDP-4-oxo-2,6-dideoxy-L-mannose (R06433, EC 5.1.3.-). Catalysed by 5-epimerase: novW, rmlC1.
dTDP-3,4-dioxo-2,6-dideoxy-D-glucose <=> dTDP-4-oxo-2,6-dideoxy-D-glucose. dTDP-3,4-dioxo-2,6-dideoxy-D-glucose + NADPH + H+ <=> dTDP-4-oxo-2,6-dideoxy-D-glucose + NADP+ (R05526, EC 1.1.1.384). Catalysed by dTDP-3,4-didehydro-2,6-dideoxy-alpha-D-glucose 3-reductase: afr1 (YIM_08350), afr3 (YIM_11650), gfo2 (YIM_22845).
GTP <=> (8S)-3',8-Cyclo-7,8-dihydroguanosine 5'-triphosphate. GTP + S-Adenosyl-L-methionine + Reduced acceptor <=> (8S)-3',8-Cyclo-7,8-dihydroguanosine 5'-triphosphate + 5'-Deoxyadenosine + L-Methionine + Acceptor (R09394, EC 4.1.99.22). Catalysed by GTP 3',8-cyclase: moaA1 (YIM_03560).
(8S)-3',8-Cyclo-7,8-dihydroguanosine 5'-triphosphate <=> Precursor Z. (8S)-3',8-Cyclo-7,8-dihydroguanosine 5'-triphosphate + H2O <=> Precursor Z + Diphosphate (R11372, EC 4.6.1.17). Catalysed by cyclic pyranopterin monophosphate synthase: moaC2 (YIM_03535).
Adenylated molybdopterin <=> Molybdoenzyme molybdenum cofactor. Adenylated molybdopterin + Molybdate <=> Molybdoenzyme molybdenum cofactor + AMP + H2O (R09735, EC 2.10.1.1). Catalysed by molybdopterin molybdotransferase: moeA1 (YIM_03380), moeA2 (YIM_04450).
3-Aminopropanal <=> beta-Alanine. 3-Aminopropanal + NAD+ + H2O <=> beta-Alanine + NADH + H+ (R00904, EC 1.2.1.3). Catalysed by aldehyde dehydrogenase (NAD+): ald2, geoB1, geoB2, puuC1, geoB3, aldA4.
8-Amino-7-(carboxyamino)nonanoate <=> Dethiobiotin. 8-Amino-7-(carboxyamino)nonanoate + ATP <=> Dethiobiotin + ADP + Orthophosphate (R12934, EC 6.3.3.3). Catalysed by dethiobiotin synthetase: bioD.
D-Glucose 1-phosphate <=> CDP-glucose. CTP + D-Glucose 1-phosphate <=> Diphosphate + CDP-glucose (R00956, EC 2.7.7.33). Catalysed by glucose-1-phosphate cytidylyltransferase: rfbF (YIM_21585).
CDP-4-dehydro-6-deoxy-D-glucose <=> CDP-4-dehydro-3,6-dideoxy-D-glucose. CDP-4-dehydro-3,6-dideoxy-D-glucose + NAD+ + H2O <=> CDP-4-dehydro-6-deoxy-D-glucose + NADH + H+ (R03391, EC 1.17.1.1). Catalysed by CDP-4-dehydro-6-deoxyglucose reductase, E1: arnB5 (YIM_36685).
CDP-4-dehydro-6-deoxy-D-glucose <=> CDP-4-dehydro-3,6-dideoxy-D-glucose. CDP-4-dehydro-3,6-dideoxy-D-glucose + NADP+ + H2O <=> CDP-4-dehydro-6-deoxy-D-glucose + NADPH + H+ (R03392, EC 1.17.1.1). Catalysed by CDP-4-dehydro-6-deoxyglucose reductase, E1: arnB5.
UDP-2-acetamido-3-amino-2,3-dideoxy-alpha-D-glucuronate <=> UDP-2,3-diacetamido-2,3-dideoxy-alpha-D-glucuronate. Acetyl-CoA + UDP-2-acetamido-3-amino-2,3-dideoxy-alpha-D-glucuronate <=> CoA + UDP-2,3-diacetamido-2,3-dideoxy-alpha-D-glucuronate (R10100, EC 2.3.1.201). Catalysed by UDP-2-acetamido-3-amino-2,3-dideoxy-glucuronate N-acetyltransferase: fdtC (YIM_44895).
1D-myo-Inositol 3-phosphate <=> myo-Inositol. 1D-myo-Inositol 3-phosphate + H2O <=> myo-Inositol + Orthophosphate (R01187, EC 3.1.3.25). Catalysed by myo-inositol-1(or 4)-monophosphatase: impA1 (YIM_08795), suhB (YIM_31240), impA2 (YIM_45150).
gamma-Glutamyl-gamma-aminobutyraldehyde <=> 4-(L-gamma-Glutamylamino)butanoate. gamma-Glutamyl-gamma-aminobutyraldehyde + NAD+ + H2O <=> 4-(L-gamma-Glutamylamino)butanoate + NADH + H+ (R07417, EC 1.2.1.99). Catalysed by 4-(gamma-glutamylamino)butanal dehydrogenase: puuC4 (YIM_45840).
gamma-Glutamyl-gamma-aminobutyraldehyde <=> 4-(L-gamma-Glutamylamino)butanoate. gamma-Glutamyl-gamma-aminobutyraldehyde + NADP+ + H2O <=> 4-(L-gamma-Glutamylamino)butanoate + NADPH + H+ (R07418, EC 1.2.1.99). Catalysed by 4-(gamma-glutamylamino)butanal dehydrogenase: puuC4.
5-Hydroxy-L-tryptophan <=> Serotonin. 5-Hydroxy-L-tryptophan <=> Serotonin + CO2 (R02701, EC 4.1.1.28). Catalysed by aromatic-L-amino-acid/L-tryptophan decarboxylase: ddc1.
3,4-Dihydroxy-L-phenylalanine <=> Dopamine. 3,4-Dihydroxy-L-phenylalanine <=> Dopamine + CO2 (R02080, EC 4.1.1.28). Catalysed by aromatic-L-amino-acid/L-tryptophan decarboxylase: ddc1.
1-Acyl-sn-glycerol 3-phosphate <=> Phosphatidate. Phosphatidate + CoA <=> 1-Acyl-sn-glycerol 3-phosphate + Acyl-CoA (R02241, EC 2.3.1.51). Catalysed by 1-acyl-sn-glycerol-3-phosphate acyltransferase: plsC4 (YIM_14145), plsC5 (YIM_31305), plsC7 (YIM_46210).
1,2-Diacyl-sn-glycerol <=> Triacylglycerol. Triacylglycerol + CoA <=> 1,2-Diacyl-sn-glycerol + Acyl-CoA (R02251, EC 2.3.1.20). Catalysed by wax synthase / diacylglycerol O-acyltransferase: tgs1 (YIM_05585), tgs2 (YIM_06050), tgs3 (YIM_12930), YIM_35445; diacylglycerol O-acyltransferase / trehalose O-mycolyltransferase / mycolyltransferase Ag85: fbpB1, fbpA1.
dTDP-3-oxo-4,6-dideoxy-D-glucose <=> dTDP-3-amino-3,4,6-trideoxy-D-glucose. dTDP-3-oxo-4,6-dideoxy-D-glucose + L-Glutamate <=> dTDP-3-amino-3,4,6-trideoxy-D-glucose + 2-Oxoglutarate (R06426, EC 2.6.1.106). Catalysed by dTDP-3-amino-2,3,6-trideoxy-4-keto-D-glucose/dTDP-3-amino-3,4,6-trideoxy-alpha-D-glucose/dTDP-2,6-dideoxy-D-kanosamine transaminase: fdtB1, fdtB2.
dTDP-3-oxo-2,6-dideoxy-D-glucose <=> dTDP-2,6-dideoxy-D-kanosamine (R08928). Catalysed by dTDP-3-amino-2,3,6-trideoxy-4-keto-D-glucose/dTDP-3-amino-3,4,6-trideoxy-alpha-D-glucose/dTDP-2,6-dideoxy-D-kanosamine transaminase: fdtB1, fdtB2.
Sedoheptulose 7-phosphate <=> D-glycero-alpha-D-manno-Heptose 7-phosphate (R09769, EC 5.3.1.28). Catalysed by D-sedoheptulose 7-phosphate isomerase: gmhA1.
delta-Carotene <=> alpha-Carotene (R06962, EC 5.5.1.19). Catalysed by lycopene beta-cyclase: crtL.
1,6-Anhydro-N-acetyl-beta-muramate <=> N-Acetylmuramic acid 6-phosphate. ATP + 1,6-Anhydro-N-acetyl-beta-muramate + H2O <=> ADP + N-Acetylmuramic acid 6-phosphate (R12755, EC 2.7.1.170). Catalysed by anhydro-N-acetylmuramic acid kinase: anmK (YIM_11150).
Prephenate <=> 3-(4-Hydroxyphenyl)pyruvate. Prephenate + NAD+ <=> 3-(4-Hydroxyphenyl)pyruvate + CO2 + NADH + H+ (R01728, EC 1.3.1.12). Catalysed by prephenate dehydrogenase: YIM_01720.
(R)-2-Aza-beta-tyrosyl-[pcp] <=> (R)-2-Aza-3-chloro-beta-tyrosyl-[pcp]. (R)-2-Aza-beta-tyrosyl-[pcp] + FADH2 + Cl- + Oxygen + H+ <=> (R)-2-Aza-3-chloro-beta-tyrosyl-[pcp] + FAD + 2 H2O (R11393, EC 1.14.19.-). Catalysed by FAD-dependent halogenase: lodB; flavin reductase: hsaB2.
L-Arogenate <=> L-Phenylalanine. L-Arogenate <=> L-Phenylalanine + H2O + CO2 (R00691, EC 4.2.1.51, 4.2.1.91). Catalysed by cyclohexadienyl dehydratase: pheC; prephenate dehydratase: pheA.
L-Glutamate 5-semialdehyde <=> L-Glutamate. L-Glutamate 5-semialdehyde + NADP+ + H2O <=> L-Glutamate + NADPH + H+ (R13148, EC 1.2.1.88). Catalysed by 1-pyrroline-5-carboxylate dehydrogenase: rocA1 (YIM_05595), rocA2 (YIM_24235).
Sphingosine 1-phosphate <=> Ethanolamine phosphate. Sphingosine 1-phosphate <=> Ethanolamine phosphate + Hexadecenal (R06516, EC 4.1.2.27). Catalysed by sphinganine-1-phosphate aldolase: gadA (YIM_27870).
Starch <=> D-Glucose 1-phosphate. Starch + Orthophosphate <=> Amylose + D-Glucose 1-phosphate (R02111, EC 2.4.1.1). Catalysed by glycogen phosphorylase: malP (YIM_09140).
UDP-alpha-D-galactose <=> UDP-alpha-D-galactofuranose (R00505, EC 5.4.99.9). Catalysed by UDP-galactopyranose mutase: glf (YIM_01185).
Hexadecanoic acid <=> Palmitoyl-CoA. ATP + Hexadecanoic acid + CoA <=> AMP + Palmitoyl-CoA + Diphosphate (R01280, EC 6.2.1.3). Catalysed by long-chain-fatty-acid---CoA ligase: YIM_14090, YIM_14545, YIM_20780, lcfB4 (YIM_21895), lcfB6 (YIM_27425), lcfB10 (YIM_42735), YIM_45350.
Ubiquinone + NADH + H+ => Ubiquinol + NAD+. Ubiquinone + NADH + H+ + 4 H+ <=> Ubiquinol + NAD+ + 4 H+ (R11945, EC 7.1.1.2). Catalysed by NADH-quinone oxidoreductase subunit A: ndhC (YIM_45125); NADH-quinone oxidoreductase subunit B: nqo6 (YIM_45120); NADH-quinone oxidoreductase subunit C: nuoC1 (YIM_45115); NADH-quinone oxidoreductase subunit D: nqo5 (YIM_45110); NADH-quinone oxidoreductase subunit E: nuoE (YIM_45105); NADH-quinone oxidoreductase subunit F: nqo4 (YIM_45100); NADH-quinone oxidoreductase subunit G: nqo3 (YIM_45095); NADH-quinone oxidoreductase subunit H: nqo2 (YIM_45090); NADH-quinone oxidoreductase subunit I: nqo1 (YIM_45085); NADH-quinone oxidoreductase subunit J: YIM_45080; NADH-quinone oxidoreductase subunit K: YIM_45075; NADH-quinone oxidoreductase subunit L: YIM_45070; NADH-quinone oxidoreductase subunit M: nuoM (YIM_45065); NADH-quinone oxidoreductase subunit N: nuoN (YIM_45060).
D-Ribose 5-phosphate <=> 5-Phospho-alpha-D-ribose 1-diphosphate. ATP + D-Ribose 5-phosphate <=> AMP + 5-Phospho-alpha-D-ribose 1-diphosphate (R01049, EC 2.7.6.1). Catalysed by ribose-phosphate pyrophosphokinase: prs (YIM_04725).
D-Ribose 5-phosphate + D-Glyceraldehyde 3-phosphate + L-Glutamine <=> Pyridoxal phosphate. D-Ribose 5-phosphate + D-Glyceraldehyde 3-phosphate + L-Glutamine <=> Pyridoxal phosphate + L-Glutamate + 3 H2O + Orthophosphate (R10089, EC 4.3.3.6). Catalysed by pyridoxal 5'-phosphate synthase pdxS subunit: pdxS (YIM_17360); pyridoxal 5'-phosphate synthase pdxT subunit: pdxT (YIM_17410).
2-Oxoadipate <=> Glutaryl-CoA. 2-Oxoadipate + CoA + NAD+ <=> Glutaryl-CoA + CO2 + NADH + H+ (R01933, EC 1.2.1.-). Catalysed by dihydrolipoyl dehydrogenase: lpdC, pdhD.
3-Dehydroshikimate <=> 3,4-Dihydroxybenzoate. 3-Dehydroshikimate <=> 3,4-Dihydroxybenzoate + H2O (R01627, EC 4.2.1.118). Catalysed by 3-dehydroshikimate dehydratase: lly (YIM_20100).
Cadaverine <=> N-Hydroxycadaverine. Cadaverine + FADH2 + Oxygen <=> N-Hydroxycadaverine + FAD + H2O (R13598, EC 1.14.13.-). Catalysed by putrescine/cadaverine/1,3-diaminopropane N-hydroxylase: iucD (YIM_30770).
Malonyl-[acyl-carrier protein] + Hexadecanoyl-[acp] <=> 3-Oxostearoyl-[acp]. Hexadecanoyl-[acp] + Malonyl-[acyl-carrier protein] <=> 3-Oxostearoyl-[acp] + Acyl-carrier protein + CO2 (R07762, EC 2.3.1.179). Catalysed by 3-oxoacyl-[acyl-carrier-protein] synthase II: kasA, fabF1, fabF2, fabF4, fabF5, fabF6, fabF7, fabF8, fabF9, fabF10, ppsA5.
3-Oxostearoyl-[acp] <=> (3R)-3-Hydroxyoctadecanoyl-[acyl-carrier protein]. 3-Oxostearoyl-[acp] + NADPH + H+ <=> (3R)-3-Hydroxyoctadecanoyl-[acyl-carrier protein] + NADP+ (R07763, EC 1.1.1.100). Catalysed by 3-oxoacyl-[acyl-carrier protein] reductase: fabG2, fabG10, novJ1, fabG13, xecD1, fabG15, tsaC2, fabG17, fabG19, fabG21, fabG29, fabG30, fabG31, ycdF2, bdcA3, fabG40, fabG42, fabG43, bdcA4.
(3R)-3-Hydroxyoctadecanoyl-[acyl-carrier protein] <=> (2E)-Octadecenoyl-[acp]. (3R)-3-Hydroxyoctadecanoyl-[acyl-carrier protein] <=> (2E)-Octadecenoyl-[acp] + H2O (R07764, EC 2.3.1.-, 4.2.1.-). Catalysed by 3-hydroxyacyl-[acyl-carrier-protein] dehydratase: fabZ1, fabZ2, fabZ3, YIM_26905.
(2E)-Octadecenoyl-[acp] <=> Octadecanoyl-[acyl-carrier protein]. (2E)-Octadecenoyl-[acp] + NADH + H+ <=> Octadecanoyl-[acyl-carrier protein] + NAD+ (R07765, EC 1.3.1.9). Catalysed by enoyl-[acyl-carrier protein] reductase II: YIM_34860.
Retinol <=> Retinal. Retinol + NAD+ <=> Retinal + NADH + H+ (R02124, EC 1.1.1.1). Catalysed by alcohol dehydrogenase, propanol-preferring: adh1 (YIM_23800), YIM_29540.
CoA <=> Acyl-carrier protein. CoA + Apo-[acyl-carrier protein] <=> Adenosine 3',5'-bisphosphate + Acyl-carrier protein (R01625, EC 2.7.8.-). Catalysed by 4'-phosphopantetheinyl transferase: sfp (YIM_04035).
Acyl-carrier protein <=> Pantetheine 4'-phosphate. Acyl-carrier protein + H2O <=> Pantetheine 4'-phosphate + Apo-[acyl-carrier protein] (R01623, EC 3.1.4.14). Catalysed by [acyl-carrier-protein] phosphodiesterase: YIM_27440.
Hexadecanoyl-[acp] <=> Hexadecenoyl-[acyl-carrier protein]. Hexadecanoyl-[acp] + 2 Reduced ferredoxin + Oxygen + 2 H+ <=> Hexadecenoyl-[acyl-carrier protein] + 2 Oxidized ferredoxin + 2 H2O (R08161, EC 1.14.19.2). Catalysed by acyl-[acyl-carrier protein] desaturase: desA2 (YIM_12685).
Malonyl-CoA <=> 3-Hydroxyhexadeca-4,6,8,10,12,14-hexaenoyl-[acp]. 8 Malonyl-CoA + 7 NADPH + 7 H+ + Acyl-carrier protein <=> 3-Hydroxyhexadeca-4,6,8,10,12,14-hexaenoyl-[acp] + 8 CoA + 8 CO2 + 6 H2O + 7 NADP+ (R11435). Catalysed by enediyne polyketide synthase: ppsA6 (YIM_40785).
Acetoacetyl-CoA <=> Acetoacetate. ATP + Acetoacetate + CoA <=> AMP + Diphosphate + Acetoacetyl-CoA (R01357, EC 6.2.1.16). Catalysed by acetoacetyl-CoA synthetase: acsA1 (YIM_01495).
Acetoacetyl-CoA <=> (S)-3-Hydroxybutanoyl-CoA. (S)-3-Hydroxybutanoyl-CoA + NADP+ <=> Acetoacetyl-CoA + NADPH + H+ (R01976, EC 1.1.1.157). Catalysed by 3-hydroxybutyryl-CoA dehydrogenase: mmgB, fadB1, paaH, fadB3, fadB4.
(S)-3-Hydroxybutanoyl-CoA <=> (R)-3-Hydroxybutanoyl-CoA (R03276, EC 5.1.2.3). Catalysed by 3-hydroxyacyl-CoA dehydrogenase / enoyl-CoA hydratase / 3-hydroxybutyryl-CoA epimerase: fadJ1.
(R)-3-Hydroxybutanoyl-CoA <=> Poly-beta-hydroxybutyrate. n (R)-3-Hydroxybutanoyl-CoA <=> Poly-beta-hydroxybutyrate + n CoA (R04254, EC 2.3.1.304). Catalysed by poly[(R)-3-hydroxyalkanoate] polymerase subunit PhaC: phbC (YIM_05875).
Butanoyl-CoA <=> Crotonoyl-CoA. Butanoyl-CoA + NADP+ <=> Crotonoyl-CoA + NADPH + H+ (R09738, EC 1.3.1.86). Catalysed by crotonyl-CoA reductase: ccr1 (YIM_09020).
3-Oxopropanoate <=> beta-Alanine. beta-Alanine + 2-Oxoglutarate <=> 3-Oxopropanoate + L-Glutamate (R00908, EC 2.6.1.19, 2.6.1.55). Catalysed by 4-aminobutyrate aminotransferase: davT1, argD2; 4-aminobutyrate aminotransferase / (S)-3-amino-2-methylpropionate transaminase / 5-aminovalerate transaminase: gabT1, davT2; taurine---2-oxoglutarate transaminase: gabT2 (YIM_26960).
Methylmalonate <=> (R)-Methylmalonyl-CoA. Methylmalonate + CoA + ATP <=> (R)-Methylmalonyl-CoA + AMP + Diphosphate (R03383, EC 6.2.1.-). Catalysed by malonyl-CoA/methylmalonyl-CoA synthetase: lcfB12 (YIM_43860).

This pathway is Metabolic pathways - Amycolatopsis sp. YIM 10.
KEGG pathway amyy01100
